A KEGG organism pathway
Organism: Hymenobacter sp. APR13 (Prokaryotes > Bacteria > Bacteroidota > Hymenobacter)
The steps and any description are KEGG's general ones. This genome's genes are matched to them by orthology.

Reaction sequence 1 (genes listed for only part of it)
1. L-Aspartate => Iminoaspartate. Reaction R00481 or R07410 or R07407. No gene is listed for this step.
2. Iminoaspartate => Quinolinate. Reaction R04292. No gene is listed for this step.
3. Quinolinate => Nicotinate D-ribonucleotide. Nicotinate D-ribonucleotide + Diphosphate + CO2 <=> Quinolinate + 5-Phospho-alpha-D-ribose 1-diphosphate (R03348, EC 2.4.2.19). Catalysed by nicotinate-nucleotide pyrophosphorylase (carboxylating): N008_08790.
4. Nicotinate D-ribonucleotide <=> Deamino-NAD+. ATP + Nicotinate D-ribonucleotide <=> Diphosphate + Deamino-NAD+ (R03005, EC 2.7.7.1, 2.7.7.18). Catalysed by nicotinate-nucleotide adenylyltransferase: N008_11235; HTH-type transcriptional regulator, transcriptional repressor of NAD biosynthesis genes: N008_19375.
5. Deamino-NAD+ => NAD+. ATP + Deamino-NAD+ + L-Glutamine + H2O <=> AMP + Diphosphate + NAD+ + L-Glutamate (R00257, EC 6.3.5.1). Catalysed by NAD+ synthase (glutamine-hydrolysing): N008_04260.

Further reactions
* Succinate semialdehyde => Succinate. Succinate semialdehyde + NAD+ + H2O <=> Succinate + NADH + H+ (R00713, EC 1.2.1.16). Catalysed by succinate-semialdehyde dehydrogenase / glutarate-semialdehyde dehydrogenase: N008_19515.
* Succinate semialdehyde => Succinate. Succinate semialdehyde + NADP+ + H2O <=> Succinate + NADPH + H+ (R00714, EC 1.2.1.16, 1.2.1.79). Catalysed by succinate-semialdehyde dehydrogenase / glutarate-semialdehyde dehydrogenase: N008_19515.
* Nicotinate D-ribonucleotide <=> Nicotinate. Nicotinate D-ribonucleotide + Diphosphate + ADP + Orthophosphate <=> Nicotinate + 5-Phospho-alpha-D-ribose 1-diphosphate + ATP + H2O + H+ (R01724, EC 6.3.4.21). Catalysed by nicotinate phosphoribosyltransferase: N008_10345.
* Nicotinate D-ribonucleotide => Nicotinate D-ribonucleoside. Nicotinate D-ribonucleotide + H2O <=> Nicotinate D-ribonucleoside + Orthophosphate (R03346, EC 3.1.3.5). Catalysed by 5'-nucleotidase: N008_03775, N008_13050; 5'/3'-nucleotidase: N008_18980.
* Nicotinate D-ribonucleoside <=> Nicotinate. Nicotinate D-ribonucleoside + Orthophosphate <=> Nicotinate + alpha-D-Ribose 1-phosphate + H+ (R02295, EC 2.4.2.1). Catalysed by purine-nucleoside phosphorylase: N008_02755.
* Nicotinamide => Nicotinate. Nicotinamide + H2O <=> Nicotinate + Ammonia (R01268, EC 3.5.1.19). Catalysed by nicotinamidase/pyrazinamidase: N008_01170.
* Nicotinamide D-ribonucleotide <=> NAD+. ATP + Nicotinamide D-ribonucleotide <=> Diphosphate + NAD+ (R00137, EC 2.7.7.1, 2.7.7.18). Catalysed by nicotinate-nucleotide adenylyltransferase: N008_11235; HTH-type transcriptional regulator, transcriptional repressor of NAD biosynthesis genes: N008_19375.
* NAD+ => NADP+. ATP + NAD+ <=> ADP + NADP+ (R00104, EC 2.7.1.23). Catalysed by NAD+ kinase: N008_06190.
* Nicotinamide D-ribonucleotide => Nicotinamide-beta-riboside. Nicotinamide D-ribonucleotide + H2O <=> Nicotinamide-beta-riboside + Orthophosphate (R02323, EC 3.1.3.5). Catalysed by 5'-nucleotidase: N008_03775, N008_13050; 5'/3'-nucleotidase: N008_18980.
* Nicotinamide-beta-riboside <=> Nicotinamide. Nicotinamide-beta-riboside + Orthophosphate <=> Nicotinamide + alpha-D-Ribose 1-phosphate (R02294, EC 2.4.2.1). Catalysed by purine-nucleoside phosphorylase: N008_02755.
* Nicotinamide-beta-riboside => Nicotinamide D-ribonucleotide. ATP + Nicotinamide-beta-riboside <=> ADP + Nicotinamide D-ribonucleotide (R02324, EC 2.7.1.22). Catalysed by HTH-type transcriptional regulator, transcriptional repressor of NAD biosynthesis genes: N008_19375.

The pathway described above: Nicotinate and nicotinamide metabolism - Hymenobacter sp. APR13
KEGG pathway hym00760
Class: Metabolism > Metabolism of cofactors and vitamins

Modules complete in this genome
* NAD biosynthesis, tryptophan => quinolinate => NAD (M00912)
